filtered-Reactions.tbl (DriesClose/Validation-PaRMMoSaHN): maltose degradation
Organism: an organism or community that the file does not name
4 reactions and 7 genes.

- Maltose + Phosphate -> D-Glucose + beta-D-Glucose 1-phosphate in the cytosol. Maltose:phosphate 1-beta-D-glucosyltransferase (EC 2.4.1.8), encoded by OCPOBL_04615 or OCPOBL_04620 or OCPOBL_18590 or OCPOBL_18670 or OCPOBL_19925 or OCPOBL_19930. KEGG R01555, R06040; MetaNetX MNXR101717.
- beta-D-Glucose 1-phosphate <-> beta-D-Glucose 6-phosphate in the cytosol. beta-D-Glucose 1-phosphate 1,6-phosphomutase (EC 5.4.2.6), encoded by OCPOBL_18585. KEGG R02728; MetaNetX MNXR102549.
- Phosphate + beta-Maltose -> beta-D-Glucose 1-phosphate + ALPHA-D-GLUCOSE in the cytosol. Maltose:phosphate 1-beta-D-glucosyltransferase (EC 2.4.1.8), encoded by OCPOBL_04615 or OCPOBL_04620 or OCPOBL_18590 or OCPOBL_18670 or OCPOBL_19925 or OCPOBL_19930.
- Maltose + Phosphate -> beta-D-Glucose 1-phosphate + ALPHA-D-GLUCOSE in the cytosol. Maltose:phosphate 1-beta-D-glucosyltransferase (EC 2.4.1.8), encoded by OCPOBL_04615 or OCPOBL_04620 or OCPOBL_18590 or OCPOBL_18670 or OCPOBL_19925 or OCPOBL_19930.